Alanine and aspartate metabolism in Lactobacillus rhamnosus Lc 705
Subsystem of AGORA2 Lactobacillus rhamnosus Lc 705, a genome-scale metabolic model of Lactobacillus rhamnosus Lc 705, version 2.01. It holds 8 reactions and 10 genes.
Reactions are grouped by the subsystem they have in other AGORA2 strains.

- L-alanine <=> D-alanine in the cytoplasm. Alanine Racemase (EC 5.1.1.1), encoded by 568704.3.2346.peg. Rhea 20252; KEGG R00401; MetaNetX MNXR95693.
- 2 D-alanine + ATP => ADP + D-Alanyl-D-alanine + H+ + phosphate in the cytoplasm. D-alanine--D-alanine ligase (EC 6.3.2.4), no gene assigned. MetaNetX MNXR614.
- N-acetyl-L-aspartate(2-) + H2O => Acetate + L-aspartate in the cytoplasm. N-Acetyl-L-Aspartate Amidohydrolase (EC 3.5.1.15), encoded by LC705_RS13045. MetaNetX MNXR101806.
- L-aspartate + ATP + L-citrulline => AMP + N(omega)-(L-Arginino)succinate + H+ + Diphosphate in the cytoplasm. Argininosuccinate Synthase (EC 6.3.4.5), encoded by 568704.3.2602_23.peg. Rhea 10935; KEGG R01954; MetaNetX MNXR95949.
- N(omega)-(L-Arginino)succinate <=> L-arginine + Fumarate in the cytoplasm. Argininosuccinate Lyase (EC 4.3.2.1), encoded by 568704.3.1051_25.peg or 568704.3.2603_26.peg. Rhea 24023; KEGG R01086; MetaNetX MNXR95948.
- L-aspartate + ATP + L-glutamine + H2O => AMP + L-asparagine + L-glutamate + H+ + Diphosphate in the cytoplasm. Asparagine Synthase (Glutamine-Hydrolysing) (EC 6.3.5.4), encoded by 568704.3.2020_11.peg. Rhea 12231; KEGG R00578; MetaNetX MNXR96059.
- L-asparagine + H2O => L-aspartate + Ammonium in the cytoplasm. L-Asparagine Amidohydrolase / Cyanoamino Acid Metabolism / Nitrogen Metabolism Ec:3.5.1.1 Ec:3.5.1.38, encoded by 568704.3.2087_15.peg. MetaNetX MNXR81754.
- 2-Oxoglutarate + L-aspartate <=> L-glutamate + Oxaloacetate in the cytoplasm. Aspartate Transaminase (EC 2.6.1.1), encoded by 568704.3.1391.peg or 568704.3.2443.peg or 568704.3.307.peg. Rhea 21827; KEGG R00355; MetaNetX MNXR96079.

Genes: 568704.3.2346.peg, 568704.3.1051_25.peg, 568704.3.2603_26.peg, 568704.3.2602_23.peg, 568704.3.2020_11.peg, 568704.3.1391.peg, 568704.3.2443.peg, 568704.3.307.peg, LC705_RS13045, 568704.3.2087_15.peg